# Cardiolipin Biosynthesis CL(10:0/15:0/16:0/27:1(9Z)) (PW004809)

Organism: Saccharomyces cerevisiae S288C
Source: YMDB

## Reactions of these enzymes among the pathway's metabolites
1. PA(10:0/15:0) + Hydrogen Ion + Cytidine triphosphate => Pyrophosphate + CDP-DG(10:0/15:0); enzyme: Phosphatidate cytidylyltransferase (CDS1), Phosphatidate cytidylyltransferase, mitochondrial (TAM41)
2. CDP-DG(10:0/15:0) + Glycerol 3-phosphate => PGP(16:0/16:0) + Hydrogen Ion + Cytidine monophosphate; enzyme: CDP-diacylglycerol--glycerol-3-phosphate 3-phosphatidyltransferase (PGS1)
3. PGP(16:0/16:0) + water => phosphate + PG(16:0/16:0); enzyme: Phosphatidylglycerophosphatase GEP4, mitochondrial (GEP4)
4. PG(16:0/16:0) + CDP-DG(16:0/27:1(9Z)) => Cytidine monophosphate + Hydrogen Ion + CL(10:0/15:0/16:0/27:1(9Z)); enzyme: Cardiolipin synthase (CRD1)
5. CL(10:0/15:0/16:0/27:1(9Z)) => 1-MLCL(0:0/16:0/16:0/16:0); enzyme: Cld1p (N1P9W4)
6. 2-MLCL(16:0/16:0/16:0/0:0) => CL(10:0/15:0/16:0/27:1(9Z)); enzyme: Taz1p (N1NWI7)

## Proteins
Probable 1-acyl-sn-glycerol-3-phosphate acyltransferase (SLC1, YDL052C, P33333); Glycerol-3-phosphate O-acyltransferase 1 (GPT1, YBL011W, P32784); Glycerol-3-phosphate O-acyltransferase 2 (GPT2, YKR067W, P36148); Lysophospholipid acyltransferase (ALE1, YOR175C, Q08548); CDP-diacylglycerol--glycerol-3-phosphate 3-phosphatidyltransferase (PGS1, YCL004W, P25578); Phosphatidate cytidylyltransferase (CDS1, YBR029C, P38221); Cardiolipin synthase (CRD1, YDL142C, Q07560); Lipase 5 (TGL5, YOR081C, Q12043); Lipase 4 (TGL4, YKR089C, P36165); Phosphatidylglycerophosphatase GEP4, mitochondrial (GEP4, YHR100C, P38812); Taz1p (N1NWI7); Cld1p (N1P9W4); Mitochondrial distribution and morphology protein 35 (MDM35, YKL053C-A, O60200); Mitochondrial distribution and morphology protein 10 (MDM10, YAL010C, P18409); Maintenance of mitochondrial morphology protein 1 (MMM1, YLL006W, P41800); Mitochondrial distribution and morphology protein 34 (MDM34, YGL219C, P53083); Phosphatidate cytidylyltransferase, mitochondrial (TAM41, YGR046W, P53230); Protein UPS1, mitochondrial (UPS1, YLR193C, Q05776); Lysophosphatidic acid:oleoyl-CoA acyltransferase 1 (LOA1, YPR139C, Q06508); Mitochondrial distribution and morphology protein 12 (MDM12, YOL009C, Q92328)

## Metabolites
Coenzyme A; Glycerol 3-phosphate; Pyrophosphate; LPA(16:0/0:0); Cytidine triphosphate; Palmityl-CoA; Dihydroxyacetone phosphate; Cytidine monophosphate; NADPH; NADP; hexadec-2-enoyl-CoA; palmitoyl-CoA; hydron; water; phosphate; PA(16:0/16:1(9Z)); CL(10:0/15:0/16:0/27:1(9Z)); 1-MLCL(0:0/16:0/16:0/16:0); 2-MLCL(16:0/16:0/16:0/0:0); CDP-DG(10:0/15:0); CDP-DG(16:0/27:1(9Z)); PA(10:0/15:0); PGP(16:0/16:0); PG(16:0/16:0); Glycerone phosphate